Purine metabolism in Yarrowia lipolytica
Subsystem of Genome-scale model of Yarrowia lipolytica W29 (yhong075-sketch/iyali26_gem), a genome-scale metabolic model of Yarrowia lipolytica. It holds 86 reactions and 58 genes.

1. 3',5'-cyclic-nucleotide phosphodiesterase (R30), EC 3.1.4.17, 3.1.4.35
   H2O + 3',5'-cyclic dAMP => dAMP  (cytoplasm)
   Genes: COBRAProtein38 [YALI1A07575g]

2. 5'-nucleotidase (dAMP) (R980), EC 3.1.3.5, 3.1.3.2, 3.1.3.31, 3.1.3.89
   H2O + dAMP => phosphate + 2'-deoxyadenosine  (cytoplasm)
   Genes: COBRAProtein871 [YALI1A07887g] or YALI1_C27229g [YALI1C27229g]

3. purine-nucleoside phosphorylase (deoxyadenosine) (R678), EC 2.4.2.1
   phosphate + 2'-deoxyadenosine <=> adenine + 2-deoxy-D-ribofuranose 1-phosphate  (cytoplasm)
   Genes: YALI1_F37714g [YALI1F37714g]

4. adenine phosphoribosyltransferase (R114), EC 2.4.2.7
   adenine + PRPP + 5 H+_p+1 => AMP + diphosphate  (cytoplasm)
   Genes: COBRAProtein102 [YALI1D07451g]

5. purine-nucleoside phosphorylase (adenosine) (R676), EC 2.4.2.1
   phosphate + adenosine <=> adenine + alpha-D-ribose 1-phosphate  (cytoplasm)
   Genes: YALI1_F37714g [YALI1F37714g]

6. phosphopentomutase (R649), EC 5.4.2.2
   alpha-D-ribose 1-phosphate <=> ribose-5-phosphate  (cytoplasm)
   Genes: YALI1_E02832g [YALI1E02832g] or YALI1_E02616g [YALI1E02616g]

7. phosphoribosylpyrophosphate synthetase (R658), EC 2.7.6.1
   ATP + ribose-5-phosphate => 5 H+_p+1 + AMP + PRPP  (cytoplasm)
   Genes: (YALI1_B01428g [YALI1B01428g] and COBRAProtein579 [YALI1E38308g]) or (YALI1_B01428g [YALI1B01428g] and YALI1_F32363g [YALI1F32363g])

8. 5'-phosphoribosylformyl glycinamidine synthetase (R59), EC 6.3.5.3
   H2O + L-glutamine + ATP + 5'-phosphoribosyl-N-formylglycineamide + H+_p+1 => phosphate + L-glutamate + ADP + 5'-phosphoribosyl-N-formylglycineamidine  (cytoplasm)
   Genes: YALI1_F37559g [YALI1F37559g]

9. phopshoribosylaminoimidazole synthetase (R628), EC 6.3.3.1, 6.3.4.13
   ATP + 5'-phosphoribosyl-N-formylglycineamidine => phosphate + ADP + 5'-phosphoribosyl-5-aminoimidazole  (cytoplasm)
   Genes: COBRAProtein556 [YALI1F27904g]

10. phosphoribosylaminoimidazole-carboxylase (R653), EC 4.1.1.21
   H2O + carbon dioxide + ATP + 5'-phosphoribosyl-5-aminoimidazole => 2 H+_p+1 + phosphate + ADP + phosphoribosyl-carboxy-aminoimidazole  (cytoplasm)
   Genes: YALI1_B30090g [YALI1B30090g]

11. adenosylmethionine-8-amino-7-oxononanoate transaminase (R119), EC 2.6.1.62
   8-amino-7-oxononanoate + S-adenosyl-L-methionine <=> 7,8-diaminononanoate + S-adenosyl-4-methylthio-2-oxobutanoate + H+_p+1  (cytoplasm)
   Genes: YALI1_E25585g [YALI1E25585g] or COBRAProtein108 [YALI1A08546g] or YALI1_C07360g [YALI1C07360g]

12. adenylosuccinate lyase (AICAR) (R124), EC 4.3.2.2
   5'-phosphoribosyl-4-(N-succinocarboxamide)-5-aminoimidazole + 2 H+_p+1 => AICAR + fumarate  (cytoplasm)
   Genes: YALI1_B22614g [YALI1B22614g]

13. phosphoribosylaminoimidazolecarboxamide formyltransferase (R654), EC 2.1.2.3
   AICAR + 10-formyl-THF + 2 H+_p+1 <=> THF + phosphoribosyl-formamido-carboxamide  (cytoplasm)
   Genes: YALI1_D32209g [YALI1D32209g]

14. inosine monophosphate cyclohydrolase (R421), EC 3.5.4.10
   phosphoribosyl-formamido-carboxamide + 2 H+_p+1 <=> H2O + IMP  (cytoplasm)
   Genes: YALI1_D32209g [YALI1D32209g]

15. 5'-nucleotidase (IMP) (R57), EC 3.1.3.5, 3.1.3.99
   H2O + IMP => phosphate + inosine  (cytoplasm)
   Genes: COBRAProtein58 [YALI1E14709g]

16. inosine phosphorylase (R683), EC 2.4.2.1
   phosphate + inosine <=> hypoxanthine + alpha-D-ribose 1-phosphate  (cytoplasm)
   Genes: YALI1_F37714g [YALI1F37714g]

17. hypoxanthine phosphoribosyltransferase (Hypoxanthine) (R414), EC 2.4.2.8
   PRPP + hypoxanthine + 5 H+_p+1 => IMP + diphosphate  (cytoplasm)
   Genes: YALI1_E19958g [YALI1E19958g]

18. adenylosuccinate synthase (R126), EC 6.3.4.4
   IMP + GTP + L-aspartate => 4 H+_p+1 + phosphate + adenylo-succinate + GDP  (cytoplasm)
   Genes: COBRAProtein115 [YALI1E34269g]

19. adenylosuccinate lyase (R125), EC 4.3.2.2
   adenylo-succinate + 4 H+_p+1 <=> AMP + fumarate  (cytoplasm)
   Genes: YALI1_B22614g [YALI1B22614g]

20. Ap4A hydrolase (R149), EC 3.6.1.41
   H2O + P(1),P(4)-bis(5'-adenosyl) tetraphosphate + 4 H+_p+1 <=> 2 ADP  (cytoplasm)
   Genes: COBRAProtein172 [YALI1E38749g]

21. ATP adenylyltransferase (R168)
   H+_p+1 + ADP + GTP => phosphate + P1-(5'-adenosyl),P4-(5'-guanosyl) tetraphosphate  (cytoplasm)
   Genes: YALI1_F37916g [YALI1F37916g]

22. glycinamide ribotide transformylase (R355), EC 2.1.2.2
   10-formyl-THF + 5-phospho-ribosyl-glycineamide + H+_p+1 => 5'-phosphoribosyl-N-formylglycineamide + THF  (cytoplasm)
   Genes: YALI1_D03865g [YALI1D03865g]

23. GMP synthase (R369), EC 6.3.5.2
   H2O + L-glutamine + ATP + xanthosine-5-phosphate + 2 H+_p+1 => L-glutamate + AMP + GMP + diphosphate  (cytoplasm)
   Genes: COBRAProtein396 [YALI1B21070g]

24. guanylate kinase (R381), EC 2.7.4.8
   GMP + ATP <=> ADP + GDP  (cytoplasm)
   Genes: YALI1_C23511g [YALI1C23511g]

25. guanylate kinase (GMP:dATP) (R382), EC 2.7.4.8
   GMP + dATP <=> GDP + dADP  (cytoplasm)
   Genes: YALI1_C23511g [YALI1C23511g]

26. nucleoside diphosphate kinase (R590), EC 2.7.4.6
   ATP + dADP <=> ADP + dATP  (cytoplasm)
   Genes: YALI1_F12874g [YALI1F12874g]

27. deoxyadenylate kinase (R1085), EC 2.7.4.3, 2.7.4.13, 2.7.4.4, 2.7.4.11
   dAMP + ATP <=> ADP + dADP  (cytoplasm)
   Genes: YALI1_F12969g [YALI1F12969g] or YALI1_B29895g [YALI1B29895g]

28. 5'-nucleotidase (GMP) (R985), EC 3.1.3.5, 3.1.3.-, 3.1.3.2
   H2O + GMP => phosphate + guanosine  (cytoplasm)
   Genes: COBRAProtein871 [YALI1A07887g] or YALI1_C27229g [YALI1C27229g]

29. gnnuc (R370), EC 3.2.2.1, 3.2.2.8
   guanosine + H2O => D-ribose + guanine  (cytoplasm)
   Genes: YALI1_F05220g [YALI1F05220g]

30. guanine deaminase (R379), EC 3.5.4.3
   H2O + guanine => ammonium + 9H-xanthine  (cytoplasm)
   Genes: COBRAProtein408 [YALI1E30496g]

31. purine-nucleoside phosphorylase (xanthosine) (R684), EC 2.4.2.1
   phosphate + xanthosine <=> 9H-xanthine + alpha-D-ribose 1-phosphate  (cytoplasm)
   Genes: YALI1_F37714g [YALI1F37714g]

32. xanthine phosphoribosyltransferase (R800), EC 2.4.2.8, 2.4.2.22
   PRPP + 9H-xanthine + 3 H+_p+1 => diphosphate + xanthosine-5-phosphate  (cytoplasm)
   Genes: YALI1_E19958g [YALI1E19958g]

33. 5'-nucleotidase (XMP) (R986), EC 3.1.3.5
   H2O + xanthosine-5-phosphate + 2 H+_p+1 => phosphate + xanthosine  (cytoplasm)
   Genes: COBRAProtein871 [YALI1A07887g] or YALI1_C27229g [YALI1C27229g]

34. xanthine dehydrogenase (R1953), EC 1.17.1.4, 1.1.1.204
   H2O + NAD + 9H-xanthine => NADH + urate  (cytoplasm)
   Genes: COBRAProtein973 [YALI1A06640g]

35. urate oxidase (R1954), EC 1.7.3.3
   H2O + oxygen + urate => hydrogen peroxide + 5-hydroxyisourate  (cytoplasm)
   Genes: YALI1_F12895g [YALI1F12895g]

36. hydroxyisourate hydrolase (R1955), EC 3.5.2.17
   H2O + 5-hydroxyisourate => OHCU  (cytoplasm)
   Genes: YALI1_F29836g [YALI1F29836g]

37. OHCU decarboxylase (R1956), EC 4.1.1.97, 4.1.1.-
   OHCU <=> carbon dioxide + allantoin  (cytoplasm)
   Genes: COBRAProtein976 [YALI1A01577g]

38. allantoinase (R139), EC 3.5.2.5
   H2O + allantoin <=> allantoate  (cytoplasm)
   Genes: YALI1_F30479g [YALI1F30479g]

39. allantoate amidinohydrolase (R138), EC 3.5.3.4
   H2O + allantoate <=> urea + ureidoglycolic acid  (cytoplasm)
   Genes: YALI1_D22906g [YALI1D22906g]

40. ureidoglycolate hydrolase (R785), EC 3.5.3.19, 4.3.2.3
   ureidoglycolic acid => glyoxylate + urea  (cytoplasm)
   Genes: YALI1_F09856g [YALI1F09856g]

41. guanosine phosphorylase (R681), EC 2.4.2.1
   phosphate + guanosine <=> guanine + alpha-D-ribose 1-phosphate  (cytoplasm)
   Genes: YALI1_F37714g [YALI1F37714g]

42. guanine phosphoribosyltransferase (R380), EC 2.4.2.7, 2.4.2.-, 2.4.2.8, 2.4.2.22
   PRPP + guanine + 5 H+_p+1 => GMP + diphosphate  (cytoplasm)
   Genes: YALI1_E19958g [YALI1E19958g]

43. purine-nucleoside phosphorylase (deoxyguanosine) (R679), EC 2.4.2.1
   phosphate + 2'-deoxyguanosine <=> 2-deoxy-D-ribofuranose 1-phosphate + guanine  (cytoplasm)
   Genes: YALI1_F37714g [YALI1F37714g]

44. purine-nucleoside phosphorylase (deoxyinosine) (R680), EC 2.4.2.1
   phosphate + 2'-deoxyinosine <=> 2-deoxy-D-ribofuranose 1-phosphate + hypoxanthine  (cytoplasm)
   Genes: YALI1_F37714g [YALI1F37714g]

45. nucleoside diphosphate kinase (R596), EC 2.7.4.6
   ATP + dIDP <=> ADP + dITP + H+_p+1  (cytoplasm)
   Genes: YALI1_F12874g [YALI1F12874g]

46. phosphoribosyl amino imidazolesuccinocarbozamide synthetase (R650)
   ATP + L-aspartate + phosphoribosyl-carboxy-aminoimidazole <=> H+_p+1 + phosphate + ADP + 5'-phosphoribosyl-4-(N-succinocarboxamide)-5-aminoimidazole  (cytoplasm)
   Genes: COBRAProtein574 [YALI1E39221g]

47. phosphoribosylpyrophosphate amidotransferase (R657), EC 2.4.2.14
   H2O + L-glutamine + PRPP + 4 H+_p+1 => L-glutamate + diphosphate + 5-phosphoribosylamine  (cytoplasm)
   Genes: YALI1_B20153g [YALI1B20153g]

48. phosphoribosylglycinamidine synthetase (R656), EC 6.3.4.13, 6.3.3.1
   ATP + L-glycine + 5-phosphoribosylamine => phosphate + ADP + 5-phospho-ribosyl-glycineamide  (cytoplasm)
   Genes: COBRAProtein556 [YALI1F27904g]

49. glycinamide ribonucleotide transformylase (R1892), EC 2.1.2.-, 4.1.1.21
   formate + ATP + 5-phospho-ribosyl-glycineamide => phosphate + ADP + 5'-phosphoribosyl-N-formylglycineamide + H+_p+1  (cytoplasm)
   Genes: YALI1_B30090g [YALI1B30090g]

50. ADP-ribose ribophosphohydrolase (R1912), EC 3.6.1.13, 3.6.1.-, 3.6.1.21, 3.6.1.53
   H2O + ADP-ribose + 2 H+_p+1 => AMP + ribose-5-phosphate  (cytoplasm)
   Genes: YALI1_F33579g [YALI1F33579g]

51. 2'-Deoxyinosine-5'-triphosphate pyrophosphohydrolase (R1952), EC 3.6.1.19, 3.6.1.66
   H2O + dITP => H+_p+1 + diphosphate + 2'-deoxyinosine-5-phosphate  (cytoplasm)
   Genes: COBRAProtein966 [YALI1B29883g]

52. IMP dehydrogenase (R417), EC 1.1.1.205
   H2O + IMP + NAD => 2 H+_p+1 + NADH + xanthosine-5-phosphate  (cytoplasm)
   Genes: YALI1_D27148g [YALI1D27148g]

53. 3',5'-cyclic-nucleotide phosphodiesterase (R31), EC 3.1.4.17, 3.1.4.35
   H2O + 3',5'-cyclic IMP => IMP  (cytoplasm)
   Genes: COBRAProtein38 [YALI1A07575g]

54. 3',5'-cyclic-nucleotide phosphodiesterase (R33), EC 3.1.4.17, 3.1.4.35
   H2O + 3',5'-cyclic CMP => CMP  (cytoplasm)
   Genes: COBRAProtein38 [YALI1A07575g]

55. adenosine monophosphate deaminase (R116), EC 3.5.4.6, 3.5.4.17
   H2O + AMP => ammonium + IMP  (cytoplasm)
   Genes: COBRAProtein104 [YALI1E14316g]

56. adenylate cyclase (R120), EC 4.6.1.1
   ATP => 3',5'-cyclic AMP + diphosphate  (cytoplasm)
   Genes: YALI1_B24424g [YALI1B24424g]

57. 3',5'-cyclic-nucleotide phosphodiesterase (R29), EC 3.1.4.17, 3.1.4.35
   H2O + 3',5'-cyclic AMP => AMP  (cytoplasm)
   Genes: YALI1_E38561g [YALI1E38561g] or COBRAProtein38 [YALI1A07575g]

58. adenylate kinase (R121), EC 2.7.4.3
   AMP + ATP <=> 2 ADP  (cytoplasm)
   Genes: COBRAProtein112 [YALI1B01136g] or YALI1_B29895g [YALI1B29895g]

59. adenylate kinase (R122), EC 2.7.4.10
   ATP + AMP <=> 2 ADP  (mitochondria)
   Genes: YALI1_F33951g [YALI1F33951g]

60. adenylate kinase (GTP) (R123), EC 2.7.4.10
   AMP + GTP <=> ADP + GDP  (mitochondria)
   Genes: YALI1_F33951g [YALI1F33951g]

61. ATP adenylyltransferase (R167), EC 2.7.7.53
   ATP + ADP => 4 H+_p+1 + phosphate + P(1),P(4)-bis(5'-adenosyl) tetraphosphate  (cytoplasm)
   Genes: YALI1_F37916g [YALI1F37916g]

62. ATP adenylyltransferase (R169), EC 2.7.7.53
   GTP + GDP => 4 H+_p+1 + phosphate + P(1),P(4)-bis(5'-guanosyl) tetraphosphate  (cytoplasm)
   Genes: YALI1_F37916g [YALI1F37916g]

63. NAD nucleosidase nuclear (R567), EC 3.2.2.5
   H2O + NAD => 2 H+_p+1 + ADP-ribose + nicotinamide  (nucleus)
   Genes: YALI1_D26320g [YALI1D26320g] or YALI1_D02416g [YALI1D02416g] or YALI1_F15334g [YALI1F15334g]

64. nucleoside diphosphatase (R583), EC 3.6.1.5
   H2O + ADP => phosphate + AMP  (cytoplasm)
   Genes: YALI1_C27061g [YALI1C27061g]

65. nucleoside diphosphatase (R584), EC 3.6.1.5, 3.6.1.42, 3.6.1.6
   H2O + GDP => phosphate + GMP  (cytoplasm)
   Genes: YALI1_C27061g [YALI1C27061g] or YALI1_A01198g [YALI1A01198g]

66. nucleoside diphosphate kinase (R594), EC 2.7.4.6
   ATP + GDP <=> ADP + GTP  (cytoplasm)
   Genes: YALI1_F12874g [YALI1F12874g]

67. nucleoside triphosphatase (R598), EC 3.6.1.5
   H2O + GTP => phosphate + GDP  (cytoplasm)
   Genes: YALI1_C27061g [YALI1C27061g]

68. purine-nucleoside phosphorylase (adenosine) (R677), EC 2.4.2.1
   phosphate + adenosine <=> adenine + alpha-D-ribose 1-phosphate  (mitochondria)
   Genes: YALI1_F37714g [YALI1F37714g]

69. guanosine phosphorylase (R682), EC 2.4.2.1
   phosphate + guanosine <=> alpha-D-ribose 1-phosphate + guanine  (mitochondria)
   Genes: YALI1_F37714g [YALI1F37714g]

70. ribonucleoside-triphosphate reductase (ATP) (R702), EC 1.17.4.2
   ATP + TRX1 => H2O + dATP + TRX1-disulphide  (cytoplasm)
   Genes: YALI1_F02309g [YALI1F02309g]

71. ribonucleoside-triphosphate reductase (GTP) (R704), EC 1.17.4.2
   GTP + TRX1 => H2O + TRX1-disulphide + dGTP  (cytoplasm)
   Genes: YALI1_F02309g [YALI1F02309g]

72. nucleoside diphosphate kinase (R592), EC 2.7.4.6
   ATP + dGDP <=> ADP + dGTP  (cytoplasm)
   Genes: YALI1_F12874g [YALI1F12874g]

73. 2'-Deoxyguanosine 5'-triphosphate diphosphohydrolase (R1945), EC 3.6.1.19, 3.6.1.66
   H2O + dGTP => diphosphate + dGMP  (cytoplasm)
   Genes: COBRAProtein966 [YALI1B29883g]

74. deoxyguanylate kinase (dGMP:ATP) (R261), EC 2.7.4.8
   ATP + dGMP <=> ADP + dGDP  (cytoplasm)
   Genes: YALI1_C23511g [YALI1C23511g]

75. 5'-nucleotidase (dGMP) (R982), EC 3.1.3.5, 3.1.3.2, 3.1.3.31, 3.1.3.89
   H2O + dGMP => phosphate + 2'-deoxyguanosine  (cytoplasm)
   Genes: COBRAProtein871 [YALI1A07887g] or YALI1_C27229g [YALI1C27229g]

76. ribonucleotide reductase (R706), EC 1.17.4.1
   ADP + TRX1 => H2O + dADP + TRX1-disulphide  (cytoplasm)
   Genes: YALI1_D04261g [YALI1D04261g] or YALI1_F39330g [YALI1F39330g] or YALI1_B05072g [YALI1B05072g]

77. ribonucleotide reductase (R710), EC 1.17.4.1
   GDP + TRX1 => H2O + dGDP + TRX1-disulphide  (cytoplasm)
   Genes: YALI1_D04261g [YALI1D04261g] or YALI1_F39330g [YALI1F39330g] or YALI1_B05072g [YALI1B05072g]

78. 5'-nucleotidase (AMP) (R979), EC 3.1.3.5, 3.1.3.-, 3.1.3.1, 3.1.3.2
   H2O + AMP => phosphate + adenosine  (cytoplasm)
   Genes: COBRAProtein871 [YALI1A07887g] or YALI1_C27229g [YALI1C27229g]

79. adenosine kinase (R115), EC 2.7.1.20
   ATP + adenosine => AMP + ADP  (cytoplasm)
   Genes: YALI1_F30754g [YALI1F30754g]

80. GTP diphosphohydrolase (diphosphate-forming); (R1934), EC 3.6.1.19, 3.6.1.66
   H2O + GTP => GMP + diphosphate  (cytoplasm)
   Genes: COBRAProtein966 [YALI1B29883g]

81. GTP diphosphate-lyase (cyclizing; 3',5'-cyclic-GMP-forming) (R1935), EC 4.6.1.1
   GTP => 3',5'-cyclic GMP + diphosphate  (cytoplasm)
   Genes: YALI1_B24424g [YALI1B24424g]

82. 3',5'-cyclic-nucleotide phosphodiesterase (R32), EC 3.1.4.17, 3.1.4.35
   H2O + 3',5'-cyclic GMP => GMP  (cytoplasm)
   Genes: COBRAProtein38 [YALI1A07575g]

83. nucleoside diphosphatase (R588), EC 3.6.1.5
   H2O + IDP => phosphate + IMP  (cytoplasm)
   Genes: YALI1_C27061g [YALI1C27061g]

84. nucleoside diphosphate kinase (R595), EC 2.7.4.6
   ATP + IDP <=> ADP + ITP  (cytoplasm)
   Genes: YALI1_F12874g [YALI1F12874g]

85. nucleoside triphosphatase (R601), EC 3.6.1.5
   H2O + ITP => phosphate + IDP  (cytoplasm)
   Genes: YALI1_C27061g [YALI1C27061g]

86. Inosine 5'-triphosphate pyrophosphohydrolase (R1944), EC 3.6.1.19, 3.6.1.66
   H2O + ITP => IMP + diphosphate  (cytoplasm)
   Genes: COBRAProtein966 [YALI1B29883g]